One subsystem of Pseudomonas putida KT2440 merged with RP_model_1_4 (brsynth/rptools), a genome-scale metabolic model of Pseudomonas putida KT2440: 11 reactions and 17 genes.

- H(+) + NADH + oxaloacetate ⇌ NAD(+) + (S)-malate in the cytoplasm. R29CE564 (EC 1.1.1.299, 1.1.1.37), encoded by MDH_PSEPK. Rhea 21432, 21433; KEGG R00342; MetaNetX MNXR101439.
- 1-pyrroline-5-carboxylate + 2 H2O + NAD(+) → H(+) + NADH + L-glutamate in the cytoplasm. R65B6F499 (EC 1.2.1.88, 1.5.1.12), encoded by Q88D80_PSEPK. Rhea 16417, 16418; KEGG R00707; MetaNetX MNXR102301.
- (R)-dihydrolipoamide + NAD(+) ⇌ H(+) + NADH + (R)-lipoamide in the cytoplasm. RF10CB6AE (EC 1.8.1.4), encoded by Q88C17_PSEPK or Q88FB1_PSEPK. Rhea 33059, 33060; KEGG R01698; MetaNetX MNXR100066.
- H2O + fumarate ⇌ (S)-malate in the cytoplasm. RED78552D (EC 4.2.1.2), encoded by FUMC_PSEPK or Q88PA6_PSEPK or Q88PF3_PSEPK. Rhea 12460, 12461; KEGG R01082; MetaNetX MNXR99705.
- CoA + succinate + ATP ⇌ ADP + phosphate + succinyl-CoA in the cytoplasm. RA3DDFF9E (EC 6.2.1.5), encoded by Q88FB3_PSEPK and SUCC_PSEPK. Rhea 17661, 17662; KEGG R00405; MetaNetX MNXR104635.
- (R)-dihydrolipoamide + succinyl-CoA ⇌ CoA + S-succinyldihydrolipoamide in the cytoplasm. RB5CAEC66 (EC 2.3.1.61), encoded by Q88FB0_PSEPK. MetaNetX MNXR95656.
- H(+) + succinate + FAD ⇌ FADH2 + fumarate in the cytoplasm. RE0A51CB0 (EC 1.3.5.1), encoded by Q88FA5_PSEPK and Q88FA6_PSEPK and Q88FA7_PSEPK and Q88FA8_PSEPK. Rhea 30343, 30344; KEGG R00408; MetaNetX MNXR99636.
- H2O + acetyl-CoA + oxaloacetate → H(+) + CoA + citrate in the cytoplasm. RFA5C4F15 (EC 2.3.3.1, 2.3.3.16, 2.3.3.3), encoded by Q88FA4_PSEPK. Rhea 16845, 16846; KEGG R00351; MetaNetX MNXR96920.
- citrate ⇌ H2O + cis-aconitate in the cytoplasm. RCB2584A5 (EC 4.2.1.3), encoded by Q88KF1_PSEPK or Q88L24_PSEPK. Rhea 10228, 10229; KEGG R01325; MetaNetX MNXR95386.
- H2O + cis-aconitate ⇌ isocitrate in the cytoplasm. R79C39036 (EC 4.2.1.3), encoded by Q88KF1_PSEPK or Q88L24_PSEPK. Rhea 22144, 22145; KEGG R01900; MetaNetX MNXR95387.
- citrate ⇌ isocitrate in the cytoplasm. REEB83731 (EC 4.2.1.3), encoded by Q88KF1_PSEPK or Q88L24_PSEPK. Rhea 10336, 10337; KEGG R01324; MetaNetX MNXR95384.

Subsystem: seed:TCA Cycle